One subsystem of CA (cumbof/muODE), a genome-scale metabolic model of an organism or community that the file does not name: 5 reactions and 1 gene.

reaction | equation | compartment | EC | gene rule | PMID
GTP 7,8-8,9-dihydrolase | H2O + GTP -> 2 H+ + Formate + 7,8-Dihydroneopterin 3'-triphosphate | cytosol | 3.5.4.16 | AAVN02000001_1_427 | -
formamidopyrimidine nucleoside triphosphate amidohydrolase | H2O + Formamidopyrimidine nucleoside triphosphate <-> H+ + Formate + 2,5-Diaminopyrimidine nucleoside triphosphate | cytosol | 3.5.4.16 | AAVN02000001_1_427 | -
2,5-Diaminopyrimidine nucleoside triphosphate mutase | 2,5-Diaminopyrimidine nucleoside triphosphate <-> 2,5-Diamino-6-(5'-triphosphoryl-3',4'-trihydroxy-2'-oxopentyl)- amino-4-oxopyrimidine | cytosol | 3.5.4.16 | AAVN02000001_1_427 | -
2-Amino-4-hydroxy-6-(erythro-1,2,3-trihydroxypropyl) dihydropteridine triphosphate hydrolase | 2,5-Diamino-6-(5'-triphosphoryl-3',4'-trihydroxy-2'-oxopentyl)- amino-4-oxopyrimidine -> H2O + 7,8-Dihydroneopterin 3'-triphosphate | cytosol | 3.5.4.16 | AAVN02000001_1_427 | -
GTP 8,9-hydrolase | H2O + GTP -> H+ + Formamidopyrimidine nucleoside triphosphate | cytosol | 3.5.4.16 | AAVN02000001_1_427 | -

Subsystem: erythro-tetrahydrobiopterin biosynthesis I